Pyrimidine synthesis in Campylobacter jejuni jejuni NCTC 11168
Subsystem of AGORA 1.03 Campylobacter jejuni jejuni NCTC 11168, a genome-scale metabolic model of Campylobacter jejuni jejuni NCTC 11168. It holds 11 reactions and 11 genes.

1. Carbamoyl-Phosphate Synthase (Glutamine-Hydrolysing), EC 6.3.5.5
   2 ATP + L-glutamine + H2O + Bicarbonate => 2 ADP + Carbamoyl phosphate + L-glutamate(1-) + 2 H+ + phosphate  (cytosol)
   Genes: 192222.29.peg.1463 and 192222.29.peg.269

2. aspartate carbamoyltransferase, EC 2.1.3.2
   L-aspartate(1-) + Carbamoyl phosphate => N-Carbamoyl-L-aspartate + H+ + phosphate  (cytosol)
   Genes: 192222.29.peg.1071

3. Dihydroorotase, EC 3.5.2.3
   (S)-dihydroorotate + H2O <=> N-Carbamoyl-L-aspartate + H+  (cytosol)
   Genes: 192222.29.peg.250

4. CTP Synthase (Glutamine), EC 6.3.4.2
   ATP + L-glutamine + H2O + UTP => ADP + CTP + L-glutamate(1-) + 2 H+ + phosphate  (cytosol)
   Genes: 192222.29.peg.27

5. dihydoorotic acid dehydrogenase (quinone8)
   (S)-dihydroorotate + Ubiquinone-8 => Orotate + Ubiquinol-8  (cytosol)
   Genes: 192222.29.peg.786

6. Orotidine-5-phosphate pyrophosphate phosphoribosyltransferase
   Orotate + 5-Phospho-alpha-D-ribose 1-diphosphate => Orotidine 5-phosphate + Diphosphate  (cytosol)
   Genes: 192222.29.peg.224

7. Orotidine-5-Phosphate Decarboxylase, EC 4.1.1.23
   H+ + Orotidine 5-phosphate => CO2 + UMP  (cytosol)
   Genes: 192222.29.peg.369

8. dihydroorotic acid (menaquinone-8)
   (S)-dihydroorotate + Menaquinone 8 => Menaquinol 8 + Orotate  (cytosol)
   Genes: 192222.29.peg.786

9. Fumarate dependent DHORD, EC 1.3.98.1
   (S)-dihydroorotate + Fumarate => Orotate + Succinate  (cytosol)
   Genes: 192222.29.peg.786

10. (S)-Dihydroorotateoxygen oxidoreductase, EC 1.3.99.11
   (S)-dihydroorotate + O2 => Hydrogen peroxide + Orotate  (cytosol)
   Genes: 192222.29.peg.786

11. yUMP synthetase
   alpha-D-Ribose 5-phosphate + uracil <=> H2O + Pseudouridine 5-phosphate  (cytosol)
   Genes: (192222.29.peg.809 and 192222.29.peg.1075) or (192222.29.peg.1252)